One subsystem of AGORA2 Bifidobacterium animalis subsp lactis BS 01, a genome-scale metabolic model of Bifidobacterium animalis subsp lactis BS 01, version 2.01: 22 reactions and 15 genes.

1. dihydroxy-acid dehydratase (2,3-dihydroxy-3-methylbutanoate), EC 4.2.1.9
   (R)-2,3-Dihydroxy-3-methylbutanoate -> 3-methyl-2-oxobutanoate + Water  (cytosol)
   Genes: 911598.3.683.peg
   MetaNetX MNXR68691

2. 3-methyl-2-oxobutanoate synthase, EC 2.3.3.13, 4.1.3.12
   3-Carboxy-3-hydroxy-4-methylpentanoate + Coenzyme A + proton <-> 3-methyl-2-oxobutanoate + Acetyl-CoA + Water  (cytosol)
   Genes: 911598.3.266.peg
   MetaNetX MNXR3135

3. Valine Transaminase, EC 2.6.1.42, 2.6.1.6
   2-Oxoglutarate + L-valine <-> 3-methyl-2-oxobutanoate + L-glutamate  (cytosol)
   Genes: 911598.3.941_18.peg
   KEGG R01214; MetaNetX MNXR96230

4. Isoleucine Transaminase, EC 2.6.1.42
   2-Oxoglutarate + L-isoleucine <-> 3-methyl-2-oxopentanoate + L-glutamate  (cytosol)
   Genes: 911598.3.941_18.peg
   Rhea 24804; KEGG R02199; MetaNetX MNXR96228

5. 2-oxoisovalerate dehydrogenase (acylating; 3-methyl-2-oxopentanoate), EC 1.2.1.25
   3-methyl-2-oxopentanoate + Coenzyme A + Nicotinamide adenine dinucleotide -> 2-methylbutanoyl-CoA(4-) + Carbon dioxide + Nicotinamide adenine dinucleotide - reduced  (cytosol)
   MetaNetX MNXR79602

6. Leucine Transaminase, EC 2.6.1.42, 2.6.1.6, 2.6.1.67
   2-Oxoglutarate + L-leucine <-> 4-methyl-2-oxopentanoate + L-glutamate  (cytosol)
   Genes: 911598.3.941_18.peg
   Rhea 18324; KEGG R01090; MetaNetX MNXR96229

7. 2-oxoisovalerate dehydrogenase (acylating; 4-methyl-2-oxopentaoate), EC 1.2.1.25
   4-methyl-2-oxopentanoate + Coenzyme A + Nicotinamide adenine dinucleotide <-> Carbon dioxide + Isovaleryl-CoA + Nicotinamide adenine dinucleotide - reduced  (cytosol)
   MetaNetX MNXR3955

8. (2R,3S)-3-methylmalate:NAD+ oxidoreductase
   D-erythro-3-Methylmalate + Nicotinamide adenine dinucleotide -> 2-Oxobutanoate + Carbon dioxide + Nicotinamide adenine dinucleotide - reduced  (cytosol)
   Genes: 911598.3.1411.peg

9. (S)-2-Aceto-2-hydroxybutanoate pyruvate-lyase (carboxylating), EC 2.2.1.6
   2-Oxobutanoate + Hydroxy ethyl Thiamin diphosphate <-> (S)-2-Aceto-2-hydroxybutanoate + Thiamine diphosphate  (cytosol)
   Genes: 911598.3.328_7.peg or 911598.3.329_6.peg
   MetaNetX MNXR79679

10. (S)-2-Aceto-2-hydroxybutanoate isomerase, EC 1.1.1.86, 5.4.99.3
   (S)-2-Aceto-2-hydroxybutanoate <-> (R)-3-Hydroxy-3-methyl-2-oxopentanoate  (cytosol)
   Genes: (WP_004218445.1 or FEM_RS00950) or (WP_004218445.1 or FEM_RS00950)
   MetaNetX MNXR76597

11. (R)-2,3-Dihydroxy-3-methylpentanoate:NADP+ oxidoreductase, EC 1.1.1.86
   (R)-2,3-Dihydroxy-3-methylpentanoate + Nicotinamide adenine dinucleotide phosphate <-> (R)-3-Hydroxy-3-methyl-2-oxopentanoate + proton + Nicotinamide adenine dinucleotide phosphate - reduced  (cytosol)
   Genes: (FEM_RS00950 or WP_004218445.1) or (FEM_RS00950 or WP_004218445.1)
   MetaNetX MNXR83171

12. ketol-acid reductoisomerase (2-Acetolactate), EC 1.1.1.86
   (S)-2-Aceto-2-hydroxybutanoate + proton + Nicotinamide adenine dinucleotide phosphate - reduced <-> (R)-2,3-Dihydroxy-3-methylpentanoate + Nicotinamide adenine dinucleotide phosphate  (cytosol)
   Genes: 911598.3.192.peg

13. Dihydroxy-acid dehydratase (2,3-dihydroxy-3-methylpentanoate), EC 4.2.1.9
   (R)-2,3-Dihydroxy-3-methylpentanoate -> 3-methyl-2-oxopentanoate + Water  (cytosol)
   Genes: 911598.3.683.peg
   MetaNetX MNXR79704

14. pyruvatethiamin diphosphate acetaldehydetransferase, EC 2.2.1.6
   proton + Pyruvate + Thiamine diphosphate -> Carbon dioxide + Hydroxy ethyl Thiamin diphosphate  (cytosol)
   Genes: (FEM_RS01585 or WP_014482615.1) and (FEM_RS01580 or WP_004268377.1)
   MetaNetX MNXR73600

15. 2-Acetolactate pyruvate-lyase (carboxylating), EC 2.2.1.6
   (S)-2-Acetolactate + Thiamine diphosphate <-> Hydroxy ethyl Thiamin diphosphate + Pyruvate  (cytosol)
   Genes: 911598.3.328_7.peg or 911598.3.329_6.peg
   MetaNetX MNXR70454

16. 3-isopropylmalate dehydrogenase (EC 1.1.1.85)
   3-Carboxy-2-hydroxy-4-methylpentanoate + Nicotinamide adenine dinucleotide <-> 3-Carboxy-4-methyl-2-oxopentanoate + proton + Nicotinamide adenine dinucleotide - reduced  (cytosol)
   Genes: 911598.3.1411.peg
   MetaNetX MNXR3132

17. 2-Oxo-4-methyl-3-carboxypentanoate decarboxylation, EC 1.1.1.85
   3-Carboxy-4-methyl-2-oxopentanoate + proton -> 4-methyl-2-oxopentanoate + Carbon dioxide  (cytosol)
   MetaNetX MNXR3962

18. 3-isopropylmalate dehydratase, EC 4.2.1.33
   3-Carboxy-2-hydroxy-4-methylpentanoate <-> 2-Isopropylmaleate + Water  (cytosol)
   Genes: 911598.3.290_15.peg or 911598.3.291_16.peg
   MetaNetX MNXR3134

19. 2-isopropylmalate hydratase, EC 4.2.1.33
   2-Isopropylmaleate + Water <-> 3-Carboxy-3-hydroxy-4-methylpentanoate  (cytosol)
   Genes: 911598.3.290_15.peg or 911598.3.291_16.peg
   MetaNetX MNXR3133

20. ketol-acid reductoisomerase (2,3-dihydroxy-3-methylbutanoate), EC 1.1.1.86
   (R)-2,3-Dihydroxy-3-methylbutanoate + Nicotinamide adenine dinucleotide phosphate <-> (S)-2-Acetolactate + proton + Nicotinamide adenine dinucleotide phosphate - reduced  (cytosol)
   Genes: 911598.3.192.peg
   MetaNetX MNXR69294

21. (S)-2-Acetolactate isomerase, EC 5.4.99.3, 1.1.1.86
   (S)-2-Acetolactate <-> 2-Oxo-3-hydroxyisovalerate  (cytosol)
   Genes: 911598.3.192.peg
   MetaNetX MNXR74397

22. ketol-acid reductoisomerase (2,3-dihydroxy-3-methylbutanoate), EC 1.1.1.86
   (R)-2,3-Dihydroxy-3-methylbutanoate + Nicotinamide adenine dinucleotide phosphate <-> 2-Oxo-3-hydroxyisovalerate + proton + Nicotinamide adenine dinucleotide phosphate - reduced  (cytosol)
   Genes: 911598.3.192.peg
   MetaNetX MNXR74267

Genes: FEM_RS00950, WP_004218445.1, 911598.3.266.peg, 911598.3.328_7.peg, 911598.3.329_6.peg, FEM_RS01585, WP_014482615.1, FEM_RS01580, WP_004268377.1, 911598.3.192.peg, 911598.3.683.peg, 911598.3.941_18.peg, 911598.3.1411.peg, 911598.3.290_15.peg, 911598.3.291_16.peg

Subsystem: Valine, leucine, and isoleucine metabolism